# Flagellar assembly - Cronobacter sakazakii ATCC BAA-894
KEGG pathway esa02040
Organism: Cronobacter sakazakii ATCC BAA-894 (Prokaryotes > Bacteria > Enterobacteria > Cronobacter)
The steps and any description are KEGG's general ones. This genome's genes are matched to them by orthology.
Class: Cellular Processes > Cell motility

Genes
  ESA_01261: hypothetical protein [K02408]
  ESA_01260: hypothetical protein [K02409]
  ESA_01259: hypothetical protein [K02410]
  ESA_01258: hypothetical protein [K02411]
  ESA_01257: hypothetical protein [K02412; EC 7.4.2.8]
  ESA_01256: hypothetical protein [K02413]
  ESA_01255: hypothetical protein [K02414]
  ESA_01254: hypothetical protein [K02415]
  ESA_01253: hypothetical protein [K02416]
  ESA_01252: hypothetical protein [K02417]
  ESA_01251: hypothetical protein [K02418]
  ESA_01250: hypothetical protein [K02419]
  ESA_01249: hypothetical protein [K02420]
  ESA_01248: hypothetical protein [K02421]
  ESA_01356: hypothetical protein [K03516]
  ESA_01355: hypothetical protein [K02400]
  ESA_01354: hypothetical protein [K02401]
  ESA_02275: hypothetical protein [K02386]
  ESA_02274: hypothetical protein [K02387]
  ESA_02273: hypothetical protein [K02388]
  ESA_02272: hypothetical protein [K02389]
  ESA_02271: hypothetical protein [K02390]
  ESA_02270: hypothetical protein [K02391]
  ESA_02269: hypothetical protein [K02392]
  ESA_02268: hypothetical protein [K02393]
  ESA_02267: hypothetical protein [K02394]
  ESA_02266: hypothetical protein [K02395]
  ESA_02265: hypothetical protein [K02396]
  ESA_02264: hypothetical protein [K02397]
  ESA_02494: hypothetical protein [K02406]
  ESA_01288: hypothetical protein [K02406]
  ESA_01287: hypothetical protein [K02407]
  ESA_01286: hypothetical protein [K02422]
  ESA_01285: hypothetical protein [K02423]
  ESA_01339: hypothetical protein [K02556]
  ESA_01340: hypothetical protein [K02557]
  ESA_02276: hypothetical protein [K02398]
  ESA_02277: hypothetical protein [K02399]
  ESA_01302: hypothetical protein [K02424]
  ESA_01301: hypothetical protein [K02425]
  ESA_00355: hypothetical protein [K03086]
  ESA_01337: hypothetical protein [K02403]
  ESA_01338: hypothetical protein [K02402]
  ESA_03595: hypothetical protein [K03092]
  ESA_01300: hypothetical protein [K02405]
